A KEGG organism pathway
Organism: Bacillus caldolyticus (Prokaryotes > Bacteria > Bacilli > Geobacillus) (part 7 of 7)
The steps and any description are KEGG's general ones. This genome's genes are matched to them by orthology.

[Further reactions]
* L-Glutamate 5-semialdehyde <=> L-Glutamate. L-Glutamate 5-semialdehyde + NAD+ + H2O <=> L-Glutamate + NADH + H+ (R00245, EC 1.2.1.88). Catalysed by 1-pyrroline-5-carboxylate dehydrogenase: pruA.
* 3'-Phosphoadenylyl sulfate <=> Adenylyl sulfate. 3'-Phosphoadenylyl sulfate + H2O <=> Adenylyl sulfate + Orthophosphate (R00508, EC 3.1.3.7). Catalysed by bifunctional oligoribonuclease and PAP phosphatase NrnA: CWI35_14465.
* Raffinose <=> Sucrose. Raffinose + H2O <=> D-Galactose + Sucrose (R01103, EC 3.2.1.22). Catalysed by alpha-galactosidase: CWI35_17660.
* Raffinose <=> Melibiose. Raffinose + H2O <=> Melibiose + D-Fructose (R02410, EC 3.2.1.26). Catalysed by beta-fructofuranosidase: CWI35_10840.
* Melibiose <=> D-Glucose. Melibiose + H2O <=> D-Galactose + D-Glucose (R01101, EC 3.2.1.22). Catalysed by alpha-galactosidase: CWI35_17660.
* Stachyose <=> D-Gal alpha 1->6D-Gal alpha 1->6D-Glucose. Stachyose + H2O <=> D-Gal alpha 1->6D-Gal alpha 1->6D-Glucose + D-Fructose (R03635, EC 3.2.1.26). Catalysed by beta-fructofuranosidase: CWI35_10840.
* D-Gal alpha 1->6D-Gal alpha 1->6D-Glucose <=> D-Galactose. D-Gal alpha 1->6D-Gal alpha 1->6D-Glucose + H2O <=> D-Galactose + Melibiose (R05549, EC 3.2.1.22). Catalysed by alpha-galactosidase: CWI35_17660.
* Raffinose <=> Stachyose. Stachyose + H2O <=> Raffinose + D-Galactose (R03634, EC 3.2.1.22). Catalysed by alpha-galactosidase: CWI35_17660.
* sn-Glycerol 3-phosphate <=> Glycerone phosphate. sn-Glycerol 3-phosphate + NAD+ <=> Glycerone phosphate + NADH + H+ (R00842, EC 1.1.1.94). Catalysed by glycerol-3-phosphate dehydrogenase (NAD(P)+): CWI35_17320.
* sn-Glycerol 3-phosphate <=> Glycerone phosphate. sn-Glycerol 3-phosphate + NADP+ <=> Glycerone phosphate + NADPH + H+ (R00844, EC 1.1.1.94). Catalysed by glycerol-3-phosphate dehydrogenase (NAD(P)+): CWI35_17320.
* sn-Glycerol 3-phosphate <=> Glycerol. ATP + Glycerol <=> ADP + sn-Glycerol 3-phosphate (R00847, EC 2.7.1.30). Catalysed by glycerol kinase: glpK (CWI35_03420).
* sn-Glycerol 3-phosphate <=> Glycerone phosphate. sn-Glycerol 3-phosphate + FAD <=> Glycerone phosphate + FADH2 (R00848, EC 1.1.5.3). Catalysed by glycerol-3-phosphate dehydrogenase: CWI35_17655.
* sn-Glycerol 3-phosphate <=> 1-Acyl-sn-glycerol 3-phosphate. Acyl phosphate + sn-Glycerol 3-phosphate <=> 1-Acyl-sn-glycerol 3-phosphate + Orthophosphate (R12241, EC 2.3.1.275). Catalysed by acyl phosphate:glycerol-3-phosphate acyltransferase: CWI35_01355.
* 1,2-Diacyl-sn-glycerol <=> Phosphatidate. ATP + 1,2-Diacyl-sn-glycerol <=> ADP + Phosphatidate (R02240, EC 2.7.1.107). Catalysed by diacylglycerol kinase (ATP): CWI35_08415.
* 1,2-Diacyl-sn-glycerol <=> 3-D-Glucosyl-1,2-diacylglycerol. UDP-glucose + 1,2-Diacyl-sn-glycerol <=> UDP + 3-D-Glucosyl-1,2-diacylglycerol (R02689, EC 2.4.1.315). Catalysed by processive 1,2-diacylglycerol beta-glucosyltransferase: CWI35_09240.
* 3-D-Glucosyl-1,2-diacylglycerol <=> Diglucosyldiacylglycerol. 3-D-Glucosyl-1,2-diacylglycerol + UDP-glucose <=> Diglucosyldiacylglycerol + UDP (R04377, EC 2.4.1.315). Catalysed by processive 1,2-diacylglycerol beta-glucosyltransferase: CWI35_09240.
* Diglucosyldiacylglycerol <=> Glycerophosphoglycoglycerolipid. Phosphatidylglycerol + Diglucosyldiacylglycerol <=> 1,2-Diacyl-sn-glycerol + Glycerophosphoglycoglycerolipid (R05081, EC 2.7.8.20). Catalysed by lipoteichoic acid synthase: CWI35_09305.
* alpha-Kojibiosyldiacylglycerol <=> Glycerophosphoglycoglycerolipid. Phosphatidylglycerol + alpha-Kojibiosyldiacylglycerol <=> 1,2-Diacyl-sn-glycerol + Glycerophosphoglycoglycerolipid (R10849, EC 2.7.8.20). Catalysed by lipoteichoic acid synthase: CWI35_09305.
* N-Acetyl-D-glucosamine 6-phosphate <=> D-Glucosamine 6-phosphate. N-Acetyl-D-glucosamine 6-phosphate + H2O <=> D-Glucosamine 6-phosphate + Acetate (R02059, EC 3.5.1.25). Catalysed by N-acetylglucosamine-6-phosphate deacetylase: nagA (CWI35_17030).
* 3-(Methylthio)propanoate <=> 1,2-Dihydroxy-5-(methylthio)pent-1-en-3-one. 1,2-Dihydroxy-5-(methylthio)pent-1-en-3-one + Oxygen <=> 3-(Methylthio)propanoate + Formate + CO (R07363, EC 1.13.11.53). Catalysed by 1,2-dihydroxy-3-keto-5-methylthiopentene dioxygenase: CWI35_05355.
* Lactosylceramide <=> Globotriaosylceramide. H2O + Globotriaosylceramide <=> D-Galactose + Lactosylceramide (R05961, EC 3.2.1.22). Catalysed by alpha-galactosidase: CWI35_17660.
* CDP-diacylglycerol <=> Phosphatidylglycerophosphate. CDP-diacylglycerol + sn-Glycerol 3-phosphate <=> CMP + Phosphatidylglycerophosphate (R01801, EC 2.7.8.5). Catalysed by CDP-diacylglycerol---glycerol-3-phosphate 3-phosphatidyltransferase: pgsA (CWI35_03770).
* Cardiolipin <=> Phosphatidylglycerol. 2 Phosphatidylglycerol <=> Cardiolipin + Glycerol (R07390, EC 2.7.8.-). Catalysed by cardiolipin synthase A/B: cls (CWI35_06095), cls (CWI35_11035).
* D-Glucose 6-phosphate <=> D-Glucose. ATP + D-Glucose <=> ADP + D-Glucose 6-phosphate (R00299, EC 2.7.1.2). Catalysed by glucokinase: CWI35_16185.
* D-Glucose 6-phosphate <=> D-Fructose 6-phosphate (R00771, EC 5.3.1.9). Catalysed by glucose-6-phosphate isomerase: CWI35_13500.
* D-Ornithine <=> 5-Amino-2-oxopentanoic acid. D-Ornithine + 2-Oxo acid <=> 5-Amino-2-oxopentanoic acid + D-Amino acid (R02459, EC 2.6.1.21). Catalysed by D-alanine transaminase: dat.
* Glutathione <=> Cys-Gly. Glutathione + H2O <=> Cys-Gly + L-Glutamate (R00494, EC 3.4.19.13). Catalysed by gamma-glutamyltranspeptidase / glutathione hydrolase: CWI35_11375.
* Cys-Gly <=> Glycine + L-Cysteine. Cys-Gly + H2O <=> L-Cysteine + Glycine (R00899, EC 3.4.11.1). Catalysed by leucyl aminopeptidase: CWI35_13255.
* Glutathione <=> (5-L-Glutamyl)-L-amino acid. Glutathione + L-Amino acid <=> Cys-Gly + (5-L-Glutamyl)-L-amino acid (R01262, EC 2.3.2.2). Catalysed by gamma-glutamyltranspeptidase / glutathione hydrolase: CWI35_11375.
* R-S-Glutathione <=> R-S-Cysteinylglycine. R-S-Glutathione + H2O <=> R-S-Cysteinylglycine + L-Glutamate (R03916, EC 2.3.2.2). Catalysed by gamma-glutamyltranspeptidase / glutathione hydrolase: CWI35_11375.
* R-S-Cysteinylglycine <=> S-Substituted L-cysteine. R-S-Cysteinylglycine + H2O <=> S-Substituted L-cysteine + Glycine (R04951, EC 3.4.11.1). Catalysed by leucyl aminopeptidase: CWI35_13255.
* Glutathione disulfide <=> Glutathione. Hydrogen peroxide + 2 Glutathione <=> Glutathione disulfide + 2 H2O (R00274, EC 1.11.1.9). Catalysed by glutathione peroxidase: CWI35_01245.
* Nitroalkane <=> Nitrite. Ethylnitronate + Oxygen + Reduced FMN <=> Acetaldehyde + Nitrite + FMN + H2O (R00025, EC 1.13.12.16). Catalysed by nitronate monooxygenase: CWI35_00810.
* (R)-Malate <=> Pyruvate. (R)-Malate + NAD+ <=> Pyruvate + CO2 + NADH + H+ (R00215, EC 1.1.1.83). Catalysed by tartrate dehydrogenase/decarboxylase / D-malate dehydrogenase: CWI35_10820.
* L-Asparagine <=> L-Aspartate. L-Asparagine + H2O <=> L-Aspartate + Ammonia (R00485, EC 3.5.1.1). Catalysed by L-asparaginase: CWI35_17245.
* L-Asparagine <=> L-Aspartate. ATP + L-Aspartate + L-Glutamine + H2O <=> AMP + Diphosphate + L-Asparagine + L-Glutamate (R00578, EC 6.3.5.4). Catalysed by asparagine synthase (glutamine-hydrolysing): asnB (CWI35_05660), asnB (CWI35_06660).
* ITP <=> IDP. ITP + H2O <=> IDP + Orthophosphate (R00719, EC 3.6.1.73). Catalysed by inosine/xanthosine triphosphatase: yjjX (CWI35_14145).
* ITP <=> IMP. ITP + H2O <=> IMP + Diphosphate (R00720, EC 3.6.1.66). Catalysed by XTP/dITP diphosphohydrolase: CWI35_14920.
* ITP <=> IDP. ATP + IDP <=> ADP + ITP (R00722, EC 2.7.4.6). Catalysed by nucleoside-diphosphate kinase: CWI35_17375.
* Ethanol <=> Acetaldehyde. Ethanol + NAD+ <=> Acetaldehyde + NADH + H+ (R00754, EC 1.1.1.1). Catalysed by S-(hydroxymethyl)glutathione dehydrogenase / alcohol dehydrogenase: CWI35_14375; alcohol dehydrogenase, propanol-preferring: CWI35_06490.
* D-Ribose <=> D-Ribose 5-phosphate. ATP + D-Ribose <=> ADP + D-Ribose 5-phosphate (R01051, EC 2.7.1.15). Catalysed by ribokinase: rbsK (CWI35_11715).
* ADP-ribose <=> D-Ribose 5-phosphate. ADP-ribose + H2O <=> AMP + D-Ribose 5-phosphate (R01054, EC 3.6.1.13, 3.6.1.-). Catalysed by ADP-ribose diphosphatase: CWI35_16820.
* Butanoylphosphate <=> Butanoyl-CoA. Butanoyl-CoA + Orthophosphate <=> CoA + Butanoylphosphate (R01174, EC 2.3.1.19). Catalysed by phosphate butyryltransferase: CWI35_16505.
* O-Acetyl-L-homoserine <=> L-Homocysteine. O-Acetyl-L-homoserine + Hydrogen sulfide <=> L-Homocysteine + Acetate (R01287, EC 2.5.1.49). Catalysed by O-acetylhomoserine (thiol)-lyase: CWI35_08790.
* 2-Oxosuccinamate <=> Oxaloacetate. 2-Oxosuccinamate + H2O <=> Oxaloacetate + Ammonia (R00348, EC 3.5.1.3). Catalysed by omega-amidase: CWI35_05380.
* Acyl-[acyl-carrier protein] <=> trans-2,3-Dehydroacyl-[acyl-carrier protein]. Acyl-[acyl-carrier protein] + NADP+ <=> trans-2,3-Dehydroacyl-[acyl-carrier protein] + NADPH + H+ (R01404, EC 1.3.1.10, 1.3.1.104). Catalysed by enoyl-[acyl-carrier protein] reductase I: CWI35_06025; enoyl-[acyl-carrier protein] reductase III: CWI35_07755.
* Cob(I)alamin <=> Cobamide coenzyme. ATP + Cob(I)alamin <=> Triphosphate + Cobamide coenzyme (R01492, EC 2.5.1.17). Catalysed by cob(I)alamin adenosyltransferase: CWI35_17130; cob(I)alamin adenosyltransferase: cobO.
* Deoxycytidine <=> dCMP. dCMP + H2O <=> Deoxycytidine + Orthophosphate (R01664, EC 3.1.3.5). Catalysed by 5'-nucleotidase: CWI35_01385, CWI35_13075.
* Butanoylphosphate <=> Butanoic acid. ATP + Butanoic acid <=> ADP + Butanoylphosphate (R01688, EC 2.7.2.7). Catalysed by butyrate kinase: CWI35_16515.
* (R)-S-Lactoylglutathione <=> (R)-Lactate. (R)-S-Lactoylglutathione + H2O <=> Glutathione + (R)-Lactate (R01736, EC 3.1.2.6). Catalysed by hydroxyacylglutathione hydrolase: CWI35_16200.
* O-Acetyl-L-homoserine <=> L-Homoserine. Acetyl-CoA + L-Homoserine <=> CoA + O-Acetyl-L-homoserine (R01776, EC 2.3.1.31). Catalysed by homoserine O-succinyltransferase/O-acetyltransferase: CWI35_01235.
* O-Acetyl-L-homoserine <=> L-Homocysteine. O-Acetyl-L-homoserine + Thiosulfate + Thioredoxin + H+ <=> L-Homocysteine + Sulfite + Thioredoxin disulfide + Acetate (R02026). Catalysed by cystathionine gamma-synthase: CWI35_05865; O-acetylhomoserine (thiol)-lyase: CWI35_08790.
* Imidazole-4-acetaldehyde <=> Imidazole-4-acetate. Imidazole-4-acetaldehyde + NAD+ + H2O <=> Imidazole-4-acetate + NADH + H+ (R04065, EC 1.2.1.3). Catalysed by aldehyde dehydrogenase (NAD+): CWI35_00235.
* N-Methylhistamine <=> Methylimidazole acetaldehyde. N-Methylhistamine + H2O + Oxygen <=> Methylimidazole acetaldehyde + Ammonia + Hydrogen peroxide (R04674, EC 1.4.3.4). Catalysed by monoamine oxidase: CWI35_08825.
* D-Mannitol 1-phosphate <=> D-Fructose 6-phosphate. D-Mannitol 1-phosphate + NAD+ <=> D-Fructose 6-phosphate + NADH + H+ (R00758, EC 1.1.1.17). Catalysed by mannitol-1-phosphate 5-dehydrogenase: CWI35_00580.
* (S)-Lactaldehyde <=> Methylglyoxal. (S)-Lactaldehyde + NADP+ <=> Methylglyoxal + NADPH + H+ (R02260, EC 1.1.1.283). Catalysed by methylglyoxal/glyoxal reductase: CWI35_07475.
* Nicotinamide-beta-riboside <=> Nicotinamide. Nicotinamide-beta-riboside + Orthophosphate <=> Nicotinamide + alpha-D-Ribose 1-phosphate (R02294, EC 2.4.2.1). Catalysed by purine-nucleoside phosphorylase: CWI35_16855; purine-nucleoside phosphorylase: deoD.
* Nicotinamide-beta-riboside <=> Nicotinamide D-ribonucleotide. Nicotinamide D-ribonucleotide + H2O <=> Nicotinamide-beta-riboside + Orthophosphate (R02323, EC 3.1.3.5). Catalysed by 5'-nucleotidase: CWI35_01385, CWI35_13075.
* Nicotinamide D-ribonucleotide <=> NAD+. ATP + Nicotinamide D-ribonucleotide <=> Diphosphate + NAD+ (R00137, EC 2.7.7.18). Catalysed by nicotinate-nucleotide adenylyltransferase: CWI35_15780.
* Deoxycytidine <=> Deoxyuridine. Deoxycytidine + H2O <=> Deoxyuridine + Ammonia (R02485, EC 3.5.4.5). Catalysed by cytidine deaminase: CWI35_15950.
* Deoxyuridine <=> dUMP. ATP + Deoxyuridine <=> ADP + dUMP (R02099, EC 2.7.1.21). Catalysed by thymidine kinase: CWI35_11130.
* Deoxyuridine <=> dUMP. dUMP + H2O <=> Deoxyuridine + Orthophosphate (R02102, EC 3.1.3.5). Catalysed by 5'-nucleotidase: CWI35_01385, CWI35_13075.
* Deoxyuridine <=> Uracil. Deoxyuridine + Orthophosphate <=> Uracil + 2-Deoxy-D-ribose 1-phosphate (R02484, EC 2.4.2.2, 2.4.2.1). Catalysed by pyrimidine-nucleoside phosphorylase: deoA; purine-nucleoside phosphorylase: CWI35_16855; purine-nucleoside phosphorylase: deoD.
* (R)-S-Lactoylglutathione <=> Methylglyoxal. (R)-S-Lactoylglutathione <=> Glutathione + Methylglyoxal (R02530, EC 4.4.1.5). Catalysed by lactoylglutathione lyase: CWI35_03380.
* Mannitol <=> D-Mannitol 1-phosphate. Protein N(pi)-phospho-L-histidine + Mannitol <=> Protein histidine + D-Mannitol 1-phosphate (R02704, EC 2.7.1.197). Catalysed by mannitol PTS system EIIA component: CWI35_00575; mannitol PTS system EIICBA or EIICB component: CWI35_00560.
* beta-D-Fructose 6-phosphate <=> alpha-D-Glucose 6-phosphate. alpha-D-Glucose 6-phosphate <=> beta-D-Fructose 6-phosphate (R02740, EC 5.3.1.9). Catalysed by glucose-6-phosphate isomerase: CWI35_13500.
* 2-Deoxy-D-ribose 1-phosphate <=> 2-Deoxy-D-ribose 5-phosphate (R02749, EC 5.4.2.7). Catalysed by phosphopentomutase: deoB.
* 2-Deoxy-D-ribose 5-phosphate <=> D-Glyceraldehyde 3-phosphate. 2-Deoxy-D-ribose 5-phosphate <=> D-Glyceraldehyde 3-phosphate + Acetaldehyde (R01066, EC 4.1.2.4). Catalysed by deoxyribose-phosphate aldolase: deoC (CWI35_15900).
* 2-Deoxy-D-ribose 5-phosphate <=> Deoxyribose. 2-Deoxy-D-ribose 5-phosphate + ADP <=> Deoxyribose + ATP (R02750, EC 2.7.1.15). Catalysed by ribokinase: rbsK.
* 3-Oxoacyl-[acyl-carrier protein] <=> (3R)-3-Hydroxyacyl-[acyl-carrier protein]. (3R)-3-Hydroxyacyl-[acyl-carrier protein] + NADP+ <=> 3-Oxoacyl-[acyl-carrier protein] + NADPH + H+ (R02767, EC 1.1.1.100). Catalysed by 3-oxoacyl-[acyl-carrier protein] reductase: CWI35_01695, CWI35_01820, fabG, CWI35_04315, CWI35_05095, CWI35_14355.
* (3R)-3-Hydroxyacyl-[acyl-carrier protein] <=> trans-2,3-Dehydroacyl-[acyl-carrier protein]. (3R)-3-Hydroxyacyl-[acyl-carrier protein] <=> trans-2,3-Dehydroacyl-[acyl-carrier protein] + H2O (R10208, EC 4.2.1.59). Catalysed by 3-hydroxyacyl-[acyl-carrier-protein] dehydratase: fabZ.
* UDP-N-acetylmuramoyl-L-alanine <=> UDP-N-acetylmuramoyl-L-alanyl-D-glutamate. ATP + UDP-N-acetylmuramoyl-L-alanine + D-Glutamate <=> ADP + Orthophosphate + UDP-N-acetylmuramoyl-L-alanyl-D-glutamate (R02783, EC 6.3.2.9). Catalysed by UDP-N-acetylmuramoylalanine--D-glutamate ligase: CWI35_04625.
* UDP-N-acetylmuramoyl-L-alanyl-gamma-D-glutamyl-L-lysine <=> UDPMurNAc(oyl-L-Ala-D-gamma-Glu-L-Lys-D-Ala-D-Ala). ATP + UDP-N-acetylmuramoyl-L-alanyl-gamma-D-glutamyl-L-lysine + D-Alanyl-D-alanine <=> ADP + Orthophosphate + UDPMurNAc(oyl-L-Ala-D-gamma-Glu-L-Lys-D-Ala-D-Ala) (R04573, EC 6.3.2.10). Catalysed by UDP-N-acetylmuramoyl-tripeptide--D-alanyl-D-alanine ligase: CWI35_09230.
* UDPMurNAc(oyl-L-Ala-D-gamma-Glu-L-Lys-D-Ala-D-Ala) <=> MurAc(oyl-L-Ala-D-gamma-Glu-L-Lys-D-Ala-D-Ala)-diphospho-undecaprenol. UDPMurNAc(oyl-L-Ala-D-gamma-Glu-L-Lys-D-Ala-D-Ala) + di-trans,poly-cis-Undecaprenyl phosphate <=> UMP + MurAc(oyl-L-Ala-D-gamma-Glu-L-Lys-D-Ala-D-Ala)-diphospho-undecaprenol (R05629, EC 2.7.8.13). Catalysed by phospho-N-acetylmuramoyl-pentapeptide-transferase: CWI35_04630.
* MurAc(oyl-L-Ala-D-gamma-Glu-L-Lys-D-Ala-D-Ala)-diphospho-undecaprenol <=> Undecaprenyl-diphospho-N-acetylmuramoyl-(N-acetylglucosamine)-L-alanyl-gamma-D-glutamyl-L-lysyl-D-alanyl-D-alanine. MurAc(oyl-L-Ala-D-gamma-Glu-L-Lys-D-Ala-D-Ala)-diphospho-undecaprenol + UDP-N-acetyl-alpha-D-glucosamine <=> Undecaprenyl-diphospho-N-acetylmuramoyl-(N-acetylglucosamine)-L-alanyl-gamma-D-glutamyl-L-lysyl-D-alanyl-D-alanine + UDP (R05662, EC 2.4.1.227). Catalysed by UDP-N-acetylglucosamine--N-acetylmuramyl-(pentapeptide) pyrophosphoryl-undecaprenol N-acetylglucosamine transferase: CWI35_09255.
* XTP <=> Xanthosine 5'-phosphate. XTP + H2O <=> Xanthosine 5'-phosphate + Diphosphate (R02720, EC 3.6.1.66). Catalysed by XTP/dITP diphosphohydrolase: CWI35_14920.
* 5-Hydroxyindoleacetaldehyde <=> Serotonin. Serotonin + H2O + Oxygen <=> 5-Hydroxyindoleacetaldehyde + Ammonia + Hydrogen peroxide (R02908, EC 1.4.3.4). Catalysed by monoamine oxidase: CWI35_08825.
* Pantetheine <=> Pantetheine 4'-phosphate. ATP + Pantetheine <=> ADP + Pantetheine 4'-phosphate (R02971, EC 2.7.1.33). Catalysed by type III pantothenate kinase: CWI35_10155.
* 3-Mercaptolactate <=> Mercaptopyruvate. 3-Mercaptolactate + NAD+ <=> Mercaptopyruvate + NADH + H+ (R03104, EC 1.1.1.27). Catalysed by L-lactate dehydrogenase: CWI35_07685.
* UDP-N-acetylmuramoyl-L-alanine <=> UDP-N-acetylmuramate. ATP + UDP-N-acetylmuramate + L-Alanine <=> ADP + Orthophosphate + UDP-N-acetylmuramoyl-L-alanine (R03193, EC 6.3.2.8). Catalysed by UDP-N-acetylmuramate--alanine ligase: CWI35_14165.
* O-Acetyl-L-homoserine <=> L-Cystathionine. O-Acetyl-L-homoserine + L-Cysteine <=> L-Cystathionine + Acetate (R03217, EC 2.5.1.48). Catalysed by cystathionine gamma-synthase: CWI35_05865.
* 4-Trimethylammoniobutanal <=> 4-Trimethylammoniobutanoate. 4-Trimethylammoniobutanal + NAD+ + H2O <=> 4-Trimethylammoniobutanoate + NADH + H+ (R03283, EC 1.2.1.3). Catalysed by aldehyde dehydrogenase (NAD+): CWI35_00235.
* 3-Hydroxyphenylacetate <=> 3,4-Dihydroxyphenylacetate. 3-Hydroxyphenylacetate + Oxygen + NADH + H+ <=> 3,4-Dihydroxyphenylacetate + NAD+ + H2O (R03299, EC 1.14.14.9). Catalysed by 4-hydroxyphenylacetate 3-monooxygenase: hpaB.
* 2',3'-Cyclic AMP <=> 3'-AMP. 2',3'-Cyclic AMP + H2O <=> 3'-AMP (R03537, EC 3.1.4.16). Catalysed by 2',3'-cyclic-nucleotide 2'-phosphodiesterase / 3'-nucleotidase: CWI35_12020; 2',3'-cyclic-nucleotide 2'-phosphodiesterase: CWI35_03735.
* 3'-AMP <=> Adenosine. 3'-AMP + H2O <=> Adenosine + Orthophosphate (R01562, EC 3.1.3.6). Catalysed by 2',3'-cyclic-nucleotide 2'-phosphodiesterase / 3'-nucleotidase: CWI35_12020.
* 2',3'-Cyclic UMP <=> 3'-UMP. 2',3'-Cyclic UMP + H2O <=> 3'-UMP (R03538, EC 3.1.4.16). Catalysed by 2',3'-cyclic-nucleotide 2'-phosphodiesterase / 3'-nucleotidase: CWI35_12020; 2',3'-cyclic-nucleotide 2'-phosphodiesterase: CWI35_03735.
* 3'-UMP <=> Uridine. 3'-UMP + H2O <=> Uridine + Orthophosphate (R01877, EC 3.1.3.6). Catalysed by 2',3'-cyclic-nucleotide 2'-phosphodiesterase / 3'-nucleotidase: CWI35_12020.
* Carbamate <=> Carbamoyl phosphate. ATP + Carbamate <=> ADP + Carbamoyl phosphate (R01395, EC 6.3.5.5). Catalysed by carbamoyl-phosphate synthase large subunit: CWI35_04495, CWI35_06215, CWI35_12305; carbamoyl-phosphate synthase small subunit: CWI35_04500, CWI35_06220.
* D-Allose 6-phosphate <=> D-Allulose 6-phosphate (R09030, EC 5.3.1.6). Catalysed by ribose 5-phosphate isomerase B: rpiB.
* L-Selenocysteine <=> L-Alanine + Hydrogen selenide. L-Selenocysteine + Reduced acceptor <=> Hydrogen selenide + L-Alanine + Acceptor (R03599, EC 4.4.1.16). Catalysed by cysteine desulfurase / selenocysteine lyase: CWI35_13045.
* Aminoacetone <=> Methylglyoxal. Aminoacetone + H2O + Oxygen <=> Methylglyoxal + Ammonia + Hydrogen peroxide (R02529, EC 1.4.3.4). Catalysed by monoamine oxidase: CWI35_08825.
* Phylloquinone <=> Phylloquinol. Phylloquinone + NADH + H+ <=> Phylloquinol + NAD+ (R03816, EC 1.6.5.2). Catalysed by NAD(P)H dehydrogenase (quinone): CWI35_08325.
* Glutaminyl-tRNA <=> L-Glutamyl-tRNA(Gln). Glutaminyl-tRNA + L-Glutamate + Orthophosphate + ADP <=> L-Glutamyl-tRNA(Gln) + L-Glutamine + ATP + H2O (R03905, EC 6.3.5.7). Catalysed by aspartyl-tRNA(Asn)/glutamyl-tRNA(Gln) amidotransferase subunit A: gatA (CWI35_08800); aspartyl-tRNA(Asn)/glutamyl-tRNA(Gln) amidotransferase subunit B: CWI35_08795; aspartyl-tRNA(Asn)/glutamyl-tRNA(Gln) amidotransferase subunit C: CWI35_08805.
* L-Glutamyl-tRNA(Gln) <=> L-Glutamate. ATP + L-Glutamate + tRNA(Gln) <=> AMP + Diphosphate + L-Glutamyl-tRNA(Gln) (R03651, EC 6.1.1.24). Catalysed by nondiscriminating glutamyl-tRNA synthetase: CWI35_09995.
* 2',3'-Cyclic CMP <=> 3'-CMP. 2',3'-Cyclic CMP + H2O <=> 3'-CMP (R03929, EC 3.1.4.16). Catalysed by 2',3'-cyclic-nucleotide 2'-phosphodiesterase / 3'-nucleotidase: CWI35_12020; 2',3'-cyclic-nucleotide 2'-phosphodiesterase: CWI35_03735.
* 3'-CMP <=> Cytidine. 3'-CMP + H2O <=> Cytidine + Orthophosphate (R02370, EC 3.1.3.6). Catalysed by 2',3'-cyclic-nucleotide 2'-phosphodiesterase / 3'-nucleotidase: CWI35_12020.
* 3-Hydroxyisovaleryl-CoA <=> 3-Methylcrotonyl-CoA. 3-Hydroxyisovaleryl-CoA <=> 3-Methylcrotonyl-CoA + H2O (R04137, EC 4.2.1.17). Catalysed by enoyl-CoA hydratase: CWI35_00225.
* alpha-D-Galactosyl-(1->4)-beta-D-galactosyl-(1->4)-beta-D-glucosyl-(1<->1)-ceramide <=> Lactosylceramide. alpha-D-Galactosyl-(1->4)-beta-D-galactosyl-(1->4)-beta-D-glucosyl-(1<->1)-ceramide + H2O <=> D-Galactose + Lactosylceramide (R03618, EC 3.2.1.22). Catalysed by alpha-galactosidase: CWI35_17660.
* (2S,3S)-3-Hydroxy-2-methylbutanoyl-CoA <=> 2-Methylbut-2-enoyl-CoA. (2S,3S)-3-Hydroxy-2-methylbutanoyl-CoA <=> 2-Methylbut-2-enoyl-CoA + H2O (R04204, EC 4.2.1.17). Catalysed by enoyl-CoA hydratase: CWI35_00225.
* 2-Methylbut-2-enoyl-CoA <=> (S)-2-Methylbutanoyl-CoA. (S)-2-Methylbutanoyl-CoA + Acceptor <=> 2-Methylbut-2-enoyl-CoA + Reduced acceptor (R03172, EC 1.3.8.1, 1.3.8.7). Catalysed by butyryl-CoA dehydrogenase: CWI35_11065; acyl-CoA dehydrogenase: CWI35_01825, CWI35_03640, CWI35_05085, CWI35_14345.
* 5-Hydroxyindoleacetaldehyde <=> 5-Hydroxyindoleacetate. 5-Hydroxyindoleacetaldehyde + NAD+ + H2O <=> 5-Hydroxyindoleacetate + H+ + NADH (R04903, EC 1.2.1.3). Catalysed by aldehyde dehydrogenase (NAD+): CWI35_00235.
* 5-Hydroxykynurenamine <=> 4,6-Dihydroxyquinoline. 5-Hydroxykynurenamine + H2O + Oxygen <=> 4,6-Dihydroxyquinoline + Ammonia + Hydrogen peroxide + H2O (R04908, EC 1.4.3.4). Catalysed by monoamine oxidase: CWI35_08825.
* L-Selenocysteine <=> L-Selenocystathionine. O-Phosphorylhomoserine + L-Selenocysteine <=> L-Selenocystathionine + Orthophosphate (R04944, EC 2.5.1.48). Catalysed by cystathionine gamma-synthase: CWI35_05865.
* L-Selenocystathionine <=> Selenohomocysteine. L-Selenocystathionine + H2O <=> Selenohomocysteine + Ammonia + Pyruvate (R04941, EC 4.4.1.13). Catalysed by cysteine-S-conjugate beta-lyase: CWI35_05860; cysteine-S-conjugate beta-lyase: CWI35_13465.
* Selenohomocysteine <=> L-Selenomethionine. Selenohomocysteine + 5-Methyltetrahydropteroyltri-L-glutamate <=> L-Selenomethionine + Tetrahydropteroyltri-L-glutamate (R09365, EC 2.1.1.13). Catalysed by 5-methyltetrahydrofolate--homocysteine methyltransferase: metH; methionine synthase / methylenetetrahydrofolate reductase (NADH): CWI35_06565.
* L-Selenomethionine <=> Selenomethionyl-tRNA(Met). ATP + L-Selenomethionine + tRNA(Met) <=> AMP + Diphosphate + Selenomethionyl-tRNA(Met) (R04773, EC 6.1.1.10). Catalysed by methionyl-tRNA synthetase: CWI35_10340.
* L-Selenocysteine <=> L-Selenocystathionine. O-Succinyl-L-homoserine + L-Selenocysteine <=> L-Selenocystathionine + Succinate (R04946, EC 2.5.1.48). Catalysed by cystathionine gamma-synthase: CWI35_05865.
* 2',3'-Cyclic GMP <=> Guanosine 3'-phosphate. 2',3'-Cyclic GMP + H2O <=> Guanosine 3'-phosphate (R05135, EC 3.1.4.16). Catalysed by 2',3'-cyclic-nucleotide 2'-phosphodiesterase / 3'-nucleotidase: CWI35_12020; 2',3'-cyclic-nucleotide 2'-phosphodiesterase: CWI35_03735.
* Guanosine 3'-phosphate <=> Guanosine. Guanosine 3'-phosphate + H2O <=> Guanosine + Orthophosphate (R02148, EC 3.1.3.6). Catalysed by 2',3'-cyclic-nucleotide 2'-phosphodiesterase / 3'-nucleotidase: CWI35_12020.
* trans-3-Chloroacrylic acid <=> trans-3-Chloroallyl aldehyde. trans-3-Chloroallyl aldehyde + H2O <=> trans-3-Chloroacrylic acid + 2 H+ (R05237, EC 1.2.1.3). Catalysed by aldehyde dehydrogenase (NAD+): CWI35_00235.
* trans-3-Chloroallyl aldehyde <=> trans-3-Chloro-2-propene-1-ol. trans-3-Chloro-2-propene-1-ol + NAD+ <=> trans-3-Chloroallyl aldehyde + NADH + H+ (R05233, EC 1.1.1.1). Catalysed by S-(hydroxymethyl)glutathione dehydrogenase / alcohol dehydrogenase: CWI35_14375; alcohol dehydrogenase, propanol-preferring: CWI35_06490.
* cis-3-Chloroacrylic acid <=> cis-3-Chloroallyl aldehyde. cis-3-Chloroallyl aldehyde + H2O <=> cis-3-Chloroacrylic acid + 2 H+ (R05238, EC 1.2.1.3). Catalysed by aldehyde dehydrogenase (NAD+): CWI35_00235.
* cis-3-Chloroallyl aldehyde <=> cis-3-Chloro-2-propene-1-ol. cis-3-Chloro-2-propene-1-ol + NAD+ <=> cis-3-Chloroallyl aldehyde + NADH + H+ (R05234, EC 1.1.1.1). Catalysed by S-(hydroxymethyl)glutathione dehydrogenase / alcohol dehydrogenase: CWI35_14375; alcohol dehydrogenase, propanol-preferring: CWI35_06490.
* Chloroacetic acid <=> Chloroacetaldehyde. Chloroacetaldehyde + NAD+ + H2O <=> Chloroacetic acid + NADH + H+ (R05286, EC 1.2.1.3). Catalysed by aldehyde dehydrogenase (NAD+): CWI35_00235.
* Adipyl-CoA <=> 5-Carboxy-2-pentenoyl-CoA. Adipyl-CoA + FAD <=> 5-Carboxy-2-pentenoyl-CoA + FADH2 (R06943, EC 1.3.99.-). Catalysed by acyl-CoA dehydrogenase: CWI35_09385.
* (R,R)-Tartaric acid <=> 2-Hydroxy-3-oxosuccinate. (R,R)-Tartaric acid + NAD+ <=> 2-Hydroxy-3-oxosuccinate + NADH + H+ (R06180, EC 1.1.1.93). Catalysed by tartrate dehydrogenase/decarboxylase / D-malate dehydrogenase: CWI35_10820.
* scyllo-Inositol <=> 2,4,6/3,5-Pentahydroxycyclohexanone. scyllo-Inositol + NADP+ <=> 2,4,6/3,5-Pentahydroxycyclohexanone + NADPH + H+ (R09954, EC 1.1.1.-). Catalysed by scyllo-inositol 2-dehydrogenase (NADP+): CWI35_11750.
* (S)-2-Aminobutanoate <=> 2-Oxobutanoate. (S)-2-Aminobutanoate + 2-Oxoglutarate <=> 2-Oxobutanoate + L-Glutamate (R10991, EC 2.6.1.42). Catalysed by branched-chain amino acid aminotransferase: CWI35_14930.
* Acyl-[acyl-carrier protein] <=> Acyl phosphate. Acyl-[acyl-carrier protein] + Orthophosphate <=> Acyl phosphate + Acyl-carrier protein (R12240, EC 2.3.1.274). Catalysed by phosphate acyltransferase: CWI35_04325.
* Acyl-[acyl-carrier protein] + Malonyl-[acyl-carrier protein] <=> 3-Oxoacyl-[acyl-carrier protein] + CO2 + Acyl-carrier protein (R02768, EC 2.3.1.179). Catalysed by 3-oxoacyl-[acyl-carrier-protein] synthase II: fabF.

[Other genes on the map]
* CWI35_11220: F0F1 ATP synthase subunit A [K02108]
* atpF (CWI35_11230): ATP synthase F0 subunit B [K02109]
* CWI35_11225: ATP synthase subunit C [K02110]
* atpA (CWI35_11240): ATP synthase subunit alpha [K02111; EC 7.1.2.2, 7.2.2.1]
* atpD (CWI35_11250): ATP synthase subunit beta [K02112; EC 7.1.2.2, 7.2.2.1]
* CWI35_11235: ATP synthase subunit delta [K02113]
* CWI35_11255: ATP synthase epsilon chain [K02114]
* CWI35_11245: ATP synthase subunit gamma [K02115]
* CWI35_02405: cytochrome C [K02274; EC 7.1.1.9]
* ctaD (CWI35_04805): cytochrome c oxidase subunit I [K02274; EC 7.1.1.9]
* CWI35_02400: cytochrome B5 [K02275; EC 7.1.1.9]
* coxB (CWI35_04810): cytochrome c oxidase subunit II [K02275; EC 7.1.1.9]
* CWI35_04800: cytochrome (ubi)quinol oxidase subunit III [K02276; EC 7.1.1.9]
* ctaF (CWI35_04795): cytochrome c oxidase subunit 4B [K02277; EC 7.1.1.9]
* nagB (CWI35_17035): glucosamine-6-phosphate deaminase [K02564; EC 3.5.99.6]
* CWI35_14215: peptidoglycan glycosyltransferase [K03693]
* CWI35_13200: NAD(P)/FAD-dependent oxidoreductase [K03885; EC 1.6.5.9]
* CWI35_13230: NAD(P)/FAD-dependent oxidoreductase [K03885; EC 1.6.5.9]
* CWI35_17460: menaquinol-cytochrome C reductase [K03886; EC 7.1.1.8]
* CWI35_17465: cytochrome b6 [K03887; EC 7.1.1.8]
* CWI35_17480: cytochrome C oxidase Cbb3 [K03888; EC 7.1.1.8]
* CWI35_17595: penicillin-binding protein [K05366; EC 2.4.99.28, 3.4.16.4]
* CWI35_10475: D-alanyl-D-alanine carboxypeptidase [K07258; EC 3.4.16.4]
* CWI35_16865: D-alanyl-D-alanine carboxypeptidase [K07258; EC 3.4.16.4]
* CWI35_16985: D-alanyl-D-alanine carboxypeptidase [K07258; EC 3.4.16.4]
* CWI35_02240: peptidase M15 [K07260; EC 3.4.17.14]
* CWI35_04645: stage V sporulation protein D [K08384]
* CWI35_04650: penicillin-binding protein [K08724]
* CWI35_17765: DoxX family protein [K16937; EC 1.8.5.2]
* CWI35_11000: monofunctional biosynthetic peptidoglycan transglycosylase [K21464; EC 2.4.99.28, 3.4.16.4]
* CWI35_16120: penicillin-binding protein 2 [K21465]

This pathway is Metabolic pathways - Bacillus caldolyticus.
KEGG pathway bcal01100

[Modules complete in this genome]
* Lysine biosynthesis, DAP aminotransferase pathway, aspartate => lysine (M00527)
* Valine/isoleucine biosynthesis, pyruvate => valine / 2-oxobutanoate => isoleucine (M00019)
* Cysteine biosynthesis, serine => cysteine (M00021)
* Shikimate pathway, phosphoenolpyruvate + erythrose-4P => chorismate (M00022)
* Riboflavin biosynthesis, plants and bacteria, GTP => riboflavin/FMN/FAD (M00125)
* Tetrahydrofolate biosynthesis, GTP => THF (M00126)
* Histidine biosynthesis, PRPP => histidine (M00026)
* Ornithine biosynthesis, glutamate => ornithine (M00028)
* De novo purine biosynthesis, PRPP + glutamine => IMP (M00048)
* Adenine ribonucleotide biosynthesis, IMP => ADP,ATP (M00049)
* Guanine ribonucleotide biosynthesis, IMP => GDP,GTP (M00050)
* Pyrimidine ribonucleotide biosynthesis, UMP => UDP/UTP,CDP/CTP (M00052)
* Deoxyribonucleotide biosynthesis, ADP/GDP/CDP/UDP => dATP/dGTP/dCTP/dUTP (M00053)
* Methionine salvage pathway (M00034)
* beta-Oxidation, acyl-CoA synthesis (M00086)
* Polyamine biosynthesis, arginine => agmatine => putrescine => spermidine (M00133)
* Histidine degradation, histidine => N-formiminoglutamate => glutamate (M00045)
* Citrate cycle, first carbon oxidation, oxaloacetate => 2-oxoglutarate (M00010)
* Citrate cycle, second carbon oxidation, 2-oxoglutarate => oxaloacetate (M00011)
* Glyoxylate cycle (M00012)
* Glycolysis, core module involving three-carbon compounds (M00002)
* Gluconeogenesis, oxaloacetate => fructose-6P (M00003)
* PRPP biosynthesis, ribose-5P => PRPP (M00005)
* Glycolysis (Embden-Meyerhof pathway), glucose => pyruvate (M00001)
* NAD biosynthesis, aspartate => quinolinate => NAD (M00115)
* Menaquinone biosynthesis, chorismate (+ polyprenyl-PP) => menaquinol (M00116)
* Pantothenate biosynthesis, valine/L-aspartate => pantothenate (M00119)
* Lysine biosynthesis, acetyl-DAP pathway, aspartate => lysine (M00525)
* Pentose phosphate pathway, non-oxidative phase, fructose-6P => ribose-5P (M00007)
* Citrate cycle (TCA cycle, Krebs cycle) (M00009)
* Proline biosynthesis, glutamate => proline (M00015)
* Methionine biosynthesis, aspartate => homoserine => methionine (M00017)
* Threonine biosynthesis, aspartate => homoserine => threonine (M00018)
* Coenzyme A biosynthesis, pantothenate => CoA (M00120)
* Cobalamin biosynthesis, cobyrinate a,c-diamide => cobalamin (M00122)
* Biotin biosynthesis, pimeloyl-ACP/CoA => biotin (M00123)
* Assimilatory sulfate reduction, sulfate => H2S (M00176)
* Cytochrome bc1 complex respiratory unit (M00151)
* Cytochrome c oxidase, prokaryotes (M00155)
* UDP-Glc biosynthesis, Glc => UDP-Glc (M00549)
* Glycine cleavage system (M00621)
* Galactose degradation, Leloir pathway, galactose => alpha-D-glucose-1P (M00632)
* Cytochrome aa3-600 menaquinol oxidase (M00416)
* Assimilatory nitrate reduction, nitrate => ammonia (M00531)
* UDP-Gal biosynthesis, Gal => UDP-Gal (M00554)
* Isoleucine biosynthesis, threonine => 2-oxobutanoate => isoleucine (M00570)
* F-type ATPase, prokaryotes and chloroplasts (M00157)
* Phosphate acetyltransferase-acetate kinase pathway, acetyl-CoA => acetate (M00579)
* Leucine biosynthesis, 2-oxoisovalerate => 2-oxoisocaproate (M00432)
* Fatty acid biosynthesis, initiation (M00082)
* Fatty acid biosynthesis, elongation (M00083)
* Pyruvate oxidation, pyruvate => acetyl-CoA (M00307)
* Cysteine biosynthesis, methionine => cysteine (M00609)
* beta-Oxidation (M00087)
* Phosphatidylethanolamine (PE) biosynthesis, PA => PS => PE (M00093)
* Arginine biosynthesis, ornithine => arginine (M00844)
* Siroheme biosynthesis, glutamyl-tRNA => siroheme (M00846)
* Lipoic acid biosynthesis, animals and bacteria, octanoyl-ACP => dihydrolipoyl-H => dihydrolipoyl-E2 (M00883)
* Molybdenum cofactor biosynthesis, GTP => molybdenum cofactor (M00880)
* Proline degradation, proline => glutamate (M00970)
* Proline metabolism (M00972)
* Heme biosynthesis, bacteria, glutamyl-tRNA => coproporphyrin III => heme (M00926)
* UDP-GlcNAc biosynthesis, prokaryotes, Fru-6P => UDP-GlcNAc (M00909)
* Pyridoxal phosphate biosynthesis, R5P + glyceraldehyde-3P + glutamine => pyridoxal-P (M00916)
* Thiamine salvage pathway, HMP/HET => TMP (M00899)
* UDP-MurNAc biosynthesis, Fru-6P => UDP-MurNAc (M00995)
* PreQ1 biosynthesis, GTP => 7-Aminomethyl-7-deazaguanine (M00988)
* UDP-GlcA/GalA biosynthesis, UDP-Glc => UDP-GlcA => UDP-GalA (M00999)
* GDP-Man biosynthesis, Fru-6P => GDP-Man (M01000)
